A KEGG organism pathway
Organism: Agrococcus sp. Marseille-Q4369 (Prokaryotes > Bacteria > Actinomycetota > Agrococcus)
Genes are placed on KEGG's reference pathway by orthology. The organism may not use every step.

## Reaction sequence 1
1. Acetyl-CoA <=> Acetyl phosphate. Acetyl-CoA + Orthophosphate <=> CoA + Acetyl phosphate (R00230, EC 2.3.1.8). Catalysed by phosphate acetyltransferase: pta (JSQ78_11770).
2. Acetyl phosphate <=> Acetate. ATP + Acetate <=> ADP + Acetyl phosphate (R00315, EC 2.7.2.1). Catalysed by acetate kinase: JSQ78_11775.

## Further reactions
- 2-Oxoglutarate + Taurine => L-Glutamate + Sulfoacetaldehyde. Taurine + 2-Oxoglutarate <=> Sulfoacetaldehyde + L-Glutamate (R01684, EC 2.6.1.55). Catalysed by taurine---2-oxoglutarate transaminase: JSQ78_05200.
- L-Alanine <=> Pyruvate. L-Alanine + NAD+ + H2O <=> Pyruvate + Ammonia + NADH + H+ (R00396, EC 1.4.1.1). Catalysed by alanine dehydrogenase: ald (JSQ78_04775), ald (JSQ78_10465).

This pathway is Taurine and hypotaurine metabolism - Agrococcus sp. Marseille-Q4369.
KEGG pathway agro00430
Class: Metabolism > Metabolism of other amino acids

## Modules complete in this genome
- Phosphate acetyltransferase-acetate kinase pathway, acetyl-CoA => acetate (M00579)
